Fructose and mannose metabolism in Latilactobacillus curvatus
Subsystem of Latilactobacillus_curvatus_ELA214061_testmultiplegenomes (TheMEMOLab/SalmonMicrobialGenomeAtlas_SMGA), a genome-scale metabolic model of Latilactobacillus curvatus. It holds 5 reactions and 5 genes.

- D-Fructose 1-phosphate ⇌ Dihydroxyacetone phosphate + D-Glyceraldehyde in the cytosol. D-Fructose 1-Phosphate D-Glyceraldehyde-3-Phosphate-Lyase (EC 4.1.2.13), encoded by Latilactobacillus_curvatus_ELA214061__testmultiplegenomes.RAST.CDS.1423.
- ATP + D-Fructose → ADP + D-Fructose 6-phosphate + H+ in the cytosol. Hexokinase (D-Fructose:ATP) (EC 2.7.1.1, 2.7.1.4), encoded by Latilactobacillus_curvatus_ELA214061__testmultiplegenomes.RAST.CDS.1587.
- D-Fructose 6-phosphate + phosphate → Acetyl phosphate + D-Erythrose 4-phosphate + H2O in the cytosol. D-Fructose-6-phosphate D-erythrose-4-phosphate-lyase, encoded by Latilactobacillus_curvatus_ELA214061__testmultiplegenomes.RAST.CDS.767.
- D-Mannose 6-phosphate ⇌ D-Fructose 6-phosphate in the cytosol. Mannose-6-Phosphate Isomerase (EC 5.3.1.8), encoded by Latilactobacillus_curvatus_ELA214061__testmultiplegenomes.RAST.CDS.345.
- D-Mannose 1-phosphate ⇌ D-Mannose 6-phosphate in the cytosol. Phosphomannomutase (EC 5.4.2.8), encoded by Latilactobacillus_curvatus_ELA214061__testmultiplegenomes.RAST.CDS.987.